Clostridium_difficile_630_SEED_model (csbl/Jenior_CdifficileGENRE_2021): Reactions with no subsystem (part 1 of 3)
Organism: Clostridioides difficile 630
334 reactions and 246 genes.

1. N-Acyl-L-aspartate amidohydrolase (rxn00390_c0), EC 3.5.1.15
   H2O + N-Acyl-L-aspartate <=> L-Aspartate + Carboxylic acid  (cytosol_0)
   Genes: fig|272563.8.peg.1472

2. aminopeptidase (rxn12637_c0), EC 3.4.13.18
   H2O + gly-asp-L <=> Glycine + L-Aspartate  (cytosol_0)
   Genes: (fig|272563.8.peg.1673 or fig|272563.8.peg.106) or fig|272563.8.peg.1365 or (fig|272563.8.peg.2607 or fig|272563.8.peg.2464 or fig|272563.8.peg.2736)

3. Gly-Phe aminopeptidase (rxn12846_c0), EC 3.4.11.2
   H2O + Gly-Phe <=> Glycine + L-Phenylalanine  (cytosol_0)
   Genes: (fig|272563.8.peg.106 or fig|272563.8.peg.1673) or fig|272563.8.peg.1365 or (fig|272563.8.peg.2607 or fig|272563.8.peg.2464 or fig|272563.8.peg.2736)

4. aminopeptidase (rxn12641_c0), EC 3.4.13.18
   H2O + L-alanylglycine <=> Glycine + L-Alanine  (cytosol_0)
   Genes: (fig|272563.8.peg.1673 or fig|272563.8.peg.106) or fig|272563.8.peg.1365 or (fig|272563.8.peg.2736 or fig|272563.8.peg.2464 or fig|272563.8.peg.2607)

5. Gly-Try aminopeptidase (rxn12847_c0), EC 3.4.11.2
   H2O + Gly-Tyr <=> Glycine + L-Tyrosine  (cytosol_0)
   Genes: (fig|272563.8.peg.1673 or fig|272563.8.peg.106) or fig|272563.8.peg.1365 or (fig|272563.8.peg.2736 or fig|272563.8.peg.2607 or fig|272563.8.peg.2464)

6. aminopeptidase (rxn12646_c0), EC 3.4.13.18
   H2O + Gly-Gln <=> Glycine + L-Glutamine  (cytosol_0)
   Genes: (fig|272563.8.peg.106 or fig|272563.8.peg.1673) or fig|272563.8.peg.1365 or (fig|272563.8.peg.2464 or fig|272563.8.peg.2607 or fig|272563.8.peg.2736)

7. Gly-Cys aminopeptidase (rxn12844_c0), EC 3.4.11.2
   H2O + Gly-Cys <=> Glycine + L-Cysteine  (cytosol_0)
   Genes: (fig|272563.8.peg.1673 or fig|272563.8.peg.106) or fig|272563.8.peg.1365 or (fig|272563.8.peg.2736 or fig|272563.8.peg.2607 or fig|272563.8.peg.2464)

8. methionyl aminopeptidase (rxn12634_c0)
   H2O + gly-glu-L <=> L-Glutamate + Glycine  (cytosol_0)
   Genes: (fig|272563.8.peg.1673 or fig|272563.8.peg.106) or fig|272563.8.peg.1365 or (fig|272563.8.peg.2736 or fig|272563.8.peg.2607 or fig|272563.8.peg.2464)

9. 10-Formyltetrahydrofolate:L-glutamate ligase (ADP-forming) (rxn01210_c0), EC 6.3.2.12, 6.3.2.17
   ATP + L-Glutamate + 10-Formyltetrahydrofolate => ADP + Phosphate + H+ + 10-Formyl-THF-L-glutamate  (cytosol_0)
   Genes: fig|272563.8.peg.3406 and fig|272563.8.peg.3406

10. methionyl aminopeptidase (rxn12640_c0)
   H2O + ala-L-glu-L <=> L-Glutamate + L-Alanine  (cytosol_0)
   Genes: (fig|272563.8.peg.1673 or fig|272563.8.peg.106) or fig|272563.8.peg.1365 or (fig|272563.8.peg.2607 or fig|272563.8.peg.2464 or fig|272563.8.peg.2736)

11. 4-Hydroxy-L-glutamate:2-oxoglutarate aminotransferase (rxn02339_c0), EC 2.6.1.23
   2-Oxoglutarate + 4-Hydroxy-L-glutamate <=> L-Glutamate + 4-Hydroxy-2-oxoglutarate  (cytosol_0)
   Genes: fig|272563.8.peg.2606 or fig|272563.8.peg.3510 or fig|272563.8.peg.2499 or fig|272563.8.peg.2369 or fig|272563.8.peg.3606 or fig|272563.8.peg.1124 or fig|272563.8.peg.122 or fig|272563.8.peg.2955 or fig|272563.8.peg.2400 or fig|272563.8.peg.1479

12. gamma glutamyltranspeptidase family protein (rxn02792_c0), EC 2.3.2.2
   L-Glutamate + H+ + L-3-Cyanoalanine => H2O + CO2 + gamma-Glutamyl-3-aminopropiononitrile  (cytosol_0)
   Genes: fig|272563.8.peg.1610

13. ATP:L-glutamate 1-phosphotransferase (rxn00181_c0), EC 2.7.2.13
   ATP + L-Glutamate + H+ <=> ADP + L-Glutamyl 1-phosphate  (cytosol_0)
   Genes: fig|272563.8.peg.3324

14. GramPositiveBiomass auto biomass (bio1)
   0.261005 L-Glutamine + 0.00793966 5-Methyltetrahydrofolate + 0.00180606 Anteisoheptadecanoyllipoteichoic acid (n=24), linked, N-acetyl-D-glucosamine + 0.270429 L-Isoleucine + 0.186842 L-Threonine + 0.00793966 Ca2+ + 0.0261242 CTP + 0.00793966 NAD + 0.148326 L-Asparagine + 0.267561 L-Alanine + 0.00793966 FAD + 0.00782184 dCTP + 0.00180606 Peptidoglycan polymer (n subunits) + 0.00793966 Calomide + 0.00858713 Phosphatidylglycerol dioctadecanoyl + 0.193398 L-Arginine + 0.00793966 TPP + 0.00793966 Co2+ + 0.00858713 Isoheptadecanoylcardiolipin (B. subtilis) + 0.00793966 K+ + 0.0190573 dATP + 0.00180606 Isoheptadecanoyllipoteichoic acid (n=24), linked, D-alanine substituted + 0.00793966 Cu2+ + 0.00180606 tcam + 41.257 H+ + 0.00180606 Stearoyllipoteichoic acid (n=24), linked, D-alanine substituted + 0.0190573 TTP + 0.148326 L-Aspartate + 0.00793966 NADP + 0.00858713 Stearoylcardiolipin (B. subtilis) + 0.00793966 GSH + 0.11104 L-Tyrosine + 0.113498 L-Methionine + Protein biosynthesis + 0.00180606 Isoheptadecanoyllipoteichoic acid (n=24), linked, glucose substituted + 0.00793966 Putrescine + 0.00793966 Riboflavin + 0.00793966 S-Adenosyl-L-methionine + 0.0424026 GTP + 0.00782184 dGTP + 0.00793966 Menaquinone 8 + 0.00793966 ACP + 0.00180606 Isoheptadecanoyllipoteichoic acid (n=24), linked, N-acetyl-D-glucosamine + 0.00180606 Bactoprenyl diphosphate + 0.00793966 Spermidine + 0.00858713 phosphatidylethanolamine dioctadecanoyl + 0.216753 L-Serine + 0.00858713 Anteisoheptadecanoylcardiolipin (B. subtilis) + 0.00793966 Zn2+ + 0.00793966 CoA + 0.056954 L-Cysteine + 0.00180606 glycerol teichoic acid (n=45), linked, glucose substituted + 0.0819482 L-Histidine + 0.34746 L-Leucine + 0.00793966 fe3 + DNA replication + 0.00793966 Fe2+ + 0.00180606 Anteisoheptadecanoyllipoteichoic acid (n=24), linked, D-alanine substituted + 0.00793966 Tetrahydrofolate + 0.00793966 Mg + 0.00180606 glycerol teichoic acid (n=45), linked, unsubstituted + 0.00180606 Stearoyllipoteichoic acid (n=24), linked, unsubstituted + 0.00858713 Dianteisoheptadecanoylphosphatidylethanolamine + 0.307716 L-Valine + 0.00180606 glycerol teichoic acid (n=45), linked, D-ala substituted + 0.00180606 Stearoyllipoteichoic acid (n=24), linked, N-acetyl-D-glucosamine + RNA transcription + 0.0544956 L-Tryptophan + 0.323695 L-Lysine + 0.0282247 UTP + 0.00858713 Diisoheptadecanoylphosphatidylglycerol + 0.176189 L-Phenylalanine + 0.00858713 Diisoheptadecanoylphosphatidylethanolamine + 0.261005 L-Glutamate + 0.00180606 Anteisoheptadecanoyllipoteichoic acid (n=24), linked, glucose substituted + 0.00793966 Heme + 0.00793966 Mn2+ + 0.00180606 Stearoyllipoteichoic acid (n=24), linked, glucose substituted + 0.00793966 Pyridoxal phosphate + 0.00793966 Sulfate + 0.00793966 10-Formyltetrahydrofolate + 0.00793966 Cl- + 0.409331 Glycine + 0.00793966 2-Demethylmenaquinone 8 + 0.00858713 Dianteisoheptadecanoylphosphatidylglycerol + 41.2914 ATP + 0.00793966 Ubiquinone-8 + 0.00180606 Anteisoheptadecanoyllipoteichoic acid (n=24), linked, unsubstituted + 0.00793966 Siroheme + 0.00180606 Isoheptadecanoyllipoteichoic acid (n=24), linked, unsubstituted + 0.161028 L-Proline => Biomass + 0.00793966 Dimethylbenzimidazole + 45.354 H2O + 0.00793966 Cobinamide + 41.257 ADP + 0.00722423 Peptidoglycan polymer (n-1 subunits) + 0.184905 PPi + 41.2491 Phosphate + 0.00793966 apo-ACP  (cytosol_0)

15. Peptidoglycan subunit synthesis (rxn10199_c0)
   Undecaprenyl-diphospho-N-acetylmuramoyl--N-acetylglucosamine-L-ala-D-glu-meso-2-6-diaminopimeloyl-D-ala-D-ala + Peptidoglycan polymer (n-1 subunits) <=> Bactoprenyl diphosphate + Peptidoglycan polymer (n subunits)  (cytosol_0)
   Genes: fig|272563.8.peg.818

16. Teichoic acid (unsubstituted) export (rxn10194_c0), EC 3.6.3.40
   Prenol-45n teichoic acid + Peptidoglycan polymer (n-1 subunits) => glycerol teichoic acid (n=45), linked, unsubstituted + Undecaprenylphosphate + H+  (cytosol_0)
   Genes: unknown gene

17. Teichoic acid (D-alanine substituted) export (rxn10196_c0), EC 3.6.3.40
   Peptidoglycan polymer (n-1 subunits) + Prenol-45n teichoic acid-alanine substituted => glycerol teichoic acid (n=45), linked, D-ala substituted + H+ + Undecaprenylphosphate  (cytosol_0)
   Genes: unknown gene

18. Teichoic acid (glucose substituted) export (rxn10195_c0), EC 3.6.3.40
   Prenol-45n teichoic acid-glucose substituted + Peptidoglycan polymer (n-1 subunits) => Undecaprenylphosphate + H+ + glycerol teichoic acid (n=45), linked, glucose substituted  (cytosol_0)
   Genes: unknown gene

19. methionyl aminopeptidase (rxn12644_c0)
   H2O + ala-L-Thr-L <=> L-Alanine + L-Threonine  (cytosol_0)
   Genes: (fig|272563.8.peg.106 or fig|272563.8.peg.1673) or fig|272563.8.peg.1365 or (fig|272563.8.peg.2607 or fig|272563.8.peg.2464 or fig|272563.8.peg.2736)

20. aminopeptidase (rxn12639_c0), EC 3.4.13.18
   H2O + Ala-Gln <=> L-Alanine + L-Glutamine  (cytosol_0)
   Genes: (fig|272563.8.peg.1673 or fig|272563.8.peg.106) or fig|272563.8.peg.1365 or (fig|272563.8.peg.2607 or fig|272563.8.peg.2464 or fig|272563.8.peg.2736)

21. aminopeptidase (rxn12633_c0), EC 3.4.13.18
   H2O + ala-L-asp-L <=> L-Alanine + L-Aspartate  (cytosol_0)
   Genes: (fig|272563.8.peg.1673 or fig|272563.8.peg.106) or fig|272563.8.peg.1365 or (fig|272563.8.peg.2736 or fig|272563.8.peg.2607 or fig|272563.8.peg.2464)

22. aminopeptidase (rxn12642_c0), EC 3.4.13.18
   H2O + Ala-His <=> L-Alanine + L-Histidine  (cytosol_0)
   Genes: (fig|272563.8.peg.106 or fig|272563.8.peg.1673) or fig|272563.8.peg.1365 or (fig|272563.8.peg.2736 or fig|272563.8.peg.2464 or fig|272563.8.peg.2607)

23. methionyl aminopeptidase (rxn12636_c0)
   H2O + H+ + met-L-ala-L <=> L-Alanine + L-Methionine  (cytosol_0)
   Genes: (fig|272563.8.peg.1673 or fig|272563.8.peg.106) or fig|272563.8.peg.1365 or (fig|272563.8.peg.2607 or fig|272563.8.peg.2464 or fig|272563.8.peg.2736)

24. aminopeptidase (rxn12635_c0), EC 3.4.13.18
   H2O + Gly-Met <=> Glycine + L-Methionine  (cytosol_0)
   Genes: (fig|272563.8.peg.1673 or fig|272563.8.peg.106) or fig|272563.8.peg.1365 or (fig|272563.8.peg.2607 or fig|272563.8.peg.2464 or fig|272563.8.peg.2736)

25. Gly-Leu aminopeptidase (rxn12845_c0), EC 3.4.11.2
   H2O + Gly-Leu <=> Glycine + L-Leucine  (cytosol_0)
   Genes: (fig|272563.8.peg.1673 or fig|272563.8.peg.106) or fig|272563.8.peg.1365 or (fig|272563.8.peg.2607 or fig|272563.8.peg.2464 or fig|272563.8.peg.2736)

26. Glycodeoxycholate amidohydrolase (rxn03094_c0), EC 3.5.1.24
   H2O + Glycodeoxycholate <=> Glycine + Deoxycholate  (cytosol_0)
   Genes: fig|272563.8.peg.1023 or fig|272563.8.peg.2911 or fig|272563.8.peg.2302 or fig|272563.8.peg.2520 or fig|272563.8.peg.2913 or fig|272563.8.peg.2921 or fig|272563.8.peg.3024 or fig|272563.8.peg.2923 or fig|272563.8.peg.3343 or fig|272563.8.peg.1993 or fig|272563.8.peg.1370 or fig|272563.8.peg.2926 or fig|272563.8.peg.1087 or fig|272563.8.peg.1099 or fig|272563.8.peg.121 or fig|272563.8.peg.2862 or fig|272563.8.peg.2918 or fig|272563.8.peg.2922 or fig|272563.8.peg.2299 or fig|272563.8.peg.2888 or fig|272563.8.peg.1086 or fig|272563.8.peg.1088 or fig|272563.8.peg.2916 or fig|272563.8.peg.821

27. methionyl aminopeptidase (rxn12645_c0)
   H2O + gly-asn-L <=> Glycine + L-Asparagine  (cytosol_0)
   Genes: (fig|272563.8.peg.106 or fig|272563.8.peg.1673) or fig|272563.8.peg.1365 or (fig|272563.8.peg.2464 or fig|272563.8.peg.2607 or fig|272563.8.peg.2736)

28. Taurodeoxycholate amidohydrolase (rxn03095_c0), EC 3.5.1.24
   H2O + Taurodeoxycholate <=> Taurine + Deoxycholate  (cytosol_0)
   Genes: fig|272563.8.peg.2916 or fig|272563.8.peg.821 or fig|272563.8.peg.2299 or fig|272563.8.peg.2888 or fig|272563.8.peg.1088 or fig|272563.8.peg.1086 or fig|272563.8.peg.1099 or fig|272563.8.peg.121 or fig|272563.8.peg.2862 or fig|272563.8.peg.2918 or fig|272563.8.peg.2922 or fig|272563.8.peg.1993 or fig|272563.8.peg.2926 or fig|272563.8.peg.1370 or fig|272563.8.peg.1087 or fig|272563.8.peg.2923 or fig|272563.8.peg.3343 or fig|272563.8.peg.2921 or fig|272563.8.peg.3024 or fig|272563.8.peg.2913 or fig|272563.8.peg.1023 or fig|272563.8.peg.2911 or fig|272563.8.peg.2302 or fig|272563.8.peg.2520

29. L-Histidinol:NAD+ oxidoreductase (rxn00859_c0), EC 1.1.1.23
   H2O + 2 NAD + L-Histidinol <=> 2 NADH + 3 H+ + L-Histidine  (cytosol_0)
   Genes: fig|272563.8.peg.1657

30. thiazole phosphate synthesis (rxn09310_c0)
   ATP + L-Tyrosine + L-Cysteine + 1-deoxy-D-xylulose5-phosphate => H2O + CO2 + PPi + AMP + L-Alanine + 2 H+ + 4-Methyl-5--2-phosphoethyl-thiazole + 4-Hydroxy-benzylalcohol  (cytosol_0)
   Genes: unknown gene and (fig|272563.8.peg.1782 or fig|272563.8.peg.1781) and (fig|272563.8.peg.1344 or fig|272563.8.peg.3846 or fig|272563.8.peg.3176) and unknown genes

31. FACOAL160(ISO) (rxn05250_c0), EC 6.2.1.3
   ATP + CoA + fa6 => PPi + AMP + fa6coa  (cytosol_0)
   Genes: fig|272563.8.peg.3114

32. 14-methyl-pentadecanoyl-ACP:[acyl-carrier-protein] transferase (rxn05456_c0), EC 2.3.1.0
   CoA + 2 H+ + 14-methyl-pentadecanoyl-ACP <=> fa6coa + ACP  (cytosol_0)
   Genes: fig|272563.8.peg.1240

33. Acyl carrier protein acetyltransferase (rxn05457_c0)
   CoA + Myristoyl-ACP <=> Myristoyl-CoA + ACP  (cytosol_0)
   Genes: fig|272563.8.peg.1240

34. stearyl-ACP:[acyl-carrier-protein] transferase (rxn05459_c0), EC 2.3.1.3
   CoA + H+ + Octodecanoyl-ACP <=> strcoa + ACP  (cytosol_0)
   Genes: fig|272563.8.peg.1240

35. 13-methyl-tetra-decanoyl-ACP:[acyl-carrier-protein] transferase (rxn05453_c0), EC 2.3.1.0
   CoA + 2 H+ + 13-methyl-tetra-decanoyl-ACP <=> fa3coa + ACP  (cytosol_0)
   Genes: fig|272563.8.peg.1240

36. 2-methylbutanoyl-CoA:[acyl-carrier-protein] transferase (rxn05358_c0), EC 2.3.1.0
   2-Methylbutyryl-CoA + ACP <=> CoA + H+ + 2-methylbutyryl-ACP  (cytosol_0)
   Genes: fig|272563.8.peg.1240

37. 4-methyl-3-oxo-hexanoyl-ACP:malonyl-[acyl-carrier-protein] C-acyltransferase (decarboxylating) (rxn05359_c0), EC 2.3.1.0
   Malonyl-acyl-carrierprotein- + 2-methylbutyryl-ACP => CO2 + ACP + 4-methyl-3-oxo-hexanoyl-ACP  (cytosol_0)
   Genes: fig|272563.8.peg.1238 and fig|272563.8.peg.1243

38. 2-methylpropionyl-CoA:[acyl-carrier-protein] transferase (rxn05408_c0), EC 2.3.1.0
   Isobutyryl-CoA + ACP <=> CoA + H+ + isobutyryl-ACP  (cytosol_0)
   Genes: fig|272563.8.peg.1240

39. 2-methylpropionyl-ACP:malonyl-[acyl-carrier-protein] C-acyltransferase (decarboxylating) (rxn05409_c0), EC 2.3.1.0
   Malonyl-acyl-carrierprotein- + isobutyryl-ACP => CO2 + ACP + 4-methyl-3-oxo-pentanoyl-ACP  (cytosol_0)
   Genes: fig|272563.8.peg.1238 and fig|272563.8.peg.1243

40. 14-methyl-hexa-decanoyl-ACP:[acyl-carrier-protein] transferase (rxn05452_c0), EC 2.3.1.0
   CoA + 2 H+ + 14-methyl-hexa-decanoyl-ACP <=> fa12coa + ACP  (cytosol_0)
   Genes: fig|272563.8.peg.1240

41. anteisoheptadecanoyl-glycerol-3-phosphate O-acyltransferase (rxn10206_c0), EC 2.3.1.15
   Glycerol-3-phosphate + fa12coa => 1-anteisoheptadecanoyl-sn-glycerol 3-phosphate + CoA  (cytosol_0)
   Genes: unknown gene

42. anteisoheptadecanoyl-1-acylglycerol-3-phosphate O-acyltransferase (rxn10215_c0), EC 2.3.1.51
   1-anteisoheptadecanoyl-sn-glycerol 3-phosphate + fa12coa => 1,2-dianteisoheptadecanoyl-sn-glycerol 3-phosphate + H+ + CoA  (cytosol_0)
   Genes: unknown gene

43. anteisoheptadecanoyl-Diacylglycerol kinase (rxn10254_c0), EC 2.7.1.107
   ATP + 1,2-Dianteisoheptadecanoyl-sn-glycerol <=> ADP + 1,2-dianteisoheptadecanoyl-sn-glycerol 3-phosphate  (cytosol_0)
   Genes: fig|272563.8.peg.2559

44. anteisoheptadecanoyl-phosphatidate cytidylyltransferase (rxn10221_c0), EC 2.7.7.41
   CTP + 1,2-dianteisoheptadecanoyl-sn-glycerol 3-phosphate <=> PPi + H+ + CDP-1,2-dianteisoheptadecanoylglycerol  (cytosol_0)
   Genes: fig|272563.8.peg.2247

45. anteisoheptadecanoyl-CDPdiacylglycerol:sn-glycerol-3-phosphate 3-phosphatidyltransferase (rxn10260_c0), EC 2.7.8.5
   Glycerol-3-phosphate + CDP-1,2-dianteisoheptadecanoylglycerol <=> CMP + Dianteisoheptadecanoylphosphatidylglycerophosphate  (cytosol_0)
   Genes: fig|272563.8.peg.1394

46. anteisoheptadecanoyl-Phosphatidylglycerophosphate phosphohydrolase (rxn10266_c0), EC 3.1.3.27
   H2O + Dianteisoheptadecanoylphosphatidylglycerophosphate => H+ + Phosphate + Dianteisoheptadecanoylphosphatidylglycerol  (cytosol_0)
   Genes: unknown gene

47. anteisoheptadecanoyl-cardiolipin synthase (rxn10338_c0)
   2 Dianteisoheptadecanoylphosphatidylglycerol => Glycerol + Anteisoheptadecanoylcardiolipin (B. subtilis)  (cytosol_0)
   Genes: unknown gene

48. Glycerophosphodiester phosphodiesterase (Glycerophosphoglycerol) (rxn08669_c0), EC 3.1.4.46
   H2O + Glycerophosphoglycerol <=> H+ + Glycerol-3-phosphate + Glycerol  (cytosol_0)
   Genes: fig|272563.8.peg.1743 or fig|272563.8.peg.1473

49. isopentadecanoyl-CDPdiacylglycerol:sn-glycerol-3-phosphate 3-phosphatidyltransferase (rxn10262_c0), EC 2.7.8.5
   Glycerol-3-phosphate + CDP-1,2-diisopentadecanoylglycerol <=> CMP + Diisopentadecanoylphosphatidylglycerophosphate  (cytosol_0)
   Genes: fig|272563.8.peg.1394

50. Lysophospholipase L2 (2-acylglycerophosphotidate, n-C12:0) (rxn08817_c0), EC 3.1.1.5
   H2O + 2-dodecanoyl-sn-glycerol 3-phosphate <=> 2 H+ + Glycerol-3-phosphate + ddca  (cytosol_0)
   Genes: (fig|272563.8.peg.1647 or fig|272563.8.peg.618) or fig|272563.8.peg.1645

51. Lysophospholipase L1 (2-acylglycerophosphotidate, n-C12:0) (periplasm) (rxn08796_c0), EC 3.1.1.5
   H2O + 1-dodecanoyl-sn-glycerol 3-phosphate <=> H+ + Glycerol-3-phosphate + ddca  (cytosol_0)
   Genes: (fig|272563.8.peg.618 or fig|272563.8.peg.1647) or fig|272563.8.peg.1645

52. Lysophospholipase L2 (2-acylglycerophosphotidate, n-C18:1) (rxn08823_c0), EC 3.1.1.5
   H2O + 2-octadec-11-enoyl-sn-glycerol 3-phosphate <=> 2 H+ + Glycerol-3-phosphate + octadecenoate  (cytosol_0)
   Genes: (fig|272563.8.peg.618 or fig|272563.8.peg.1647) or fig|272563.8.peg.1645

53. Lysophospholipase L1 (2-acylglycerophosphotidate, n-C18:1) (periplasm) (rxn08802_c0), EC 3.1.1.5
   H2O + 1-octadec-11-enoyl-sn-glycerol 3-phosphate <=> 2 H+ + Glycerol-3-phosphate + octadecenoate  (cytosol_0)
   Genes: (fig|272563.8.peg.618 or fig|272563.8.peg.1647) or fig|272563.8.peg.1645

54. anteisopentadecanoyl-CDPdiacylglycerol:sn-glycerol-3-phosphate 3-phosphatidyltransferase (rxn10263_c0), EC 2.7.8.5
   Glycerol-3-phosphate + CDP-1,2-dianteisopentadecanoylglycerol <=> CMP + Dianteisopentadecanoylphosphatidylglycerophosphate  (cytosol_0)
   Genes: fig|272563.8.peg.1394

55. Lysophospholipase L1 (2-acylglycerophosphotidate, n-C16:0) (periplasm) (rxn08799_c0), EC 3.1.1.5
   H2O + 1-hexadecanoyl-sn-glycerol 3-phosphate <=> 2 H+ + Glycerol-3-phosphate + Palmitate  (cytosol_0)
   Genes: (fig|272563.8.peg.1647 or fig|272563.8.peg.618) or fig|272563.8.peg.1645

56. Phosphatidylglycerol synthase (n-C16:0) (rxn09111_c0), EC 2.7.8.5
   Glycerol-3-phosphate + CDP-1,2-dihexadecanoylglycerol <=> CMP + Phosphatidylglycerophosphate dihexadecanoyl  (cytosol_0)
   Genes: fig|272563.8.peg.1394

57. Phosphatidylglycerol synthase (n-C18:1) (rxn09114_c0), EC 2.7.8.5
   Glycerol-3-phosphate + CDP-1,2-dioctadec-11-enoylglycerol <=> CMP + Phosphatidylglycerophosphate dioctadec-11-enoyl  (cytosol_0)
   Genes: fig|272563.8.peg.1394

58. Lysophospholipase L2 (2-acylglycerophosphotidate, n-C18:0) (rxn08822_c0), EC 3.1.1.5
   H2O + 2-octadecanoyl-sn-glycerol 3-phosphate <=> 2 H+ + Glycerol-3-phosphate + ocdca  (cytosol_0)
   Genes: (fig|272563.8.peg.1647 or fig|272563.8.peg.618) or fig|272563.8.peg.1645

59. Lysophospholipase L1 (2-acylglycerophosphotidate, n-C18:0) (periplasm) (rxn08801_c0), EC 3.1.1.5
   H2O + 1-octadecanoyl-sn-glycerol 3-phosphate <=> H+ + Glycerol-3-phosphate + ocdca  (cytosol_0)
   Genes: (fig|272563.8.peg.1647 or fig|272563.8.peg.618) or fig|272563.8.peg.1645

60. isohexadecanoyl-CDPdiacylglycerol:sn-glycerol-3-phosphate 3-phosphatidyltransferase (rxn10264_c0), EC 2.7.8.5
   Glycerol-3-phosphate + CDP-1,2-diisohexadecanoylglycerol <=> CMP + Diisohexadecanoylphosphatidylglycerophosphate  (cytosol_0)
   Genes: fig|272563.8.peg.1394

61. Lysophospholipase L2 (2-acylglycerophosphotidate, n-C16:1) (rxn08821_c0), EC 3.1.1.5
   H2O + 2-hexadec-9-enoyl-sn-glycerol 3-phosphate <=> 2 H+ + Glycerol-3-phosphate + hexadecenoate  (cytosol_0)
   Genes: (fig|272563.8.peg.618 or fig|272563.8.peg.1647) or fig|272563.8.peg.1645

62. Phosphatidylglycerol synthase (n-C18:0) (rxn09113_c0), EC 2.7.8.5
   Glycerol-3-phosphate + CDP-1,2-dioctadecanoylglycerol <=> CMP + Phosphatidylglycerophosphate dioctadecanoyl  (cytosol_0)
   Genes: fig|272563.8.peg.1394

63. Lysophospholipase L2 (2-acylglycerophosphotidate, n-C16:0) (rxn08820_c0), EC 3.1.1.5
   H2O + 2-hexadecanoyl-sn-glycerol 3-phosphate <=> 2 H+ + Glycerol-3-phosphate + Palmitate  (cytosol_0)
   Genes: (fig|272563.8.peg.1647 or fig|272563.8.peg.618) or fig|272563.8.peg.1645

64. Phosphatidylglycerol synthase (n-C14:1) (rxn09110_c0), EC 2.7.8.5
   Glycerol-3-phosphate + CDP-1,2-ditetradec-7-enoylglycerol <=> CMP + Phosphatidylglycerophosphate ditetradec-7-enoyl  (cytosol_0)
   Genes: fig|272563.8.peg.1394

65. Lysophospholipase L2 (2-acylglycerophosphotidate, n-C14:0) (rxn08818_c0), EC 3.1.1.5
   H2O + 2-tetradecanoyl-sn-glycerol 3-phosphate <=> 2 H+ + Glycerol-3-phosphate + Myristic acid  (cytosol_0)
   Genes: (fig|272563.8.peg.1647 or fig|272563.8.peg.618) or fig|272563.8.peg.1645

66. Phosphatidylglycerol synthase (n-C14:0) (rxn09109_c0), EC 2.7.8.5
   Glycerol-3-phosphate + CDP-1,2-ditetradecanoylglycerol <=> CMP + Phosphatidylglycerophosphate ditetradecanoyl  (cytosol_0)
   Genes: fig|272563.8.peg.1394

67. isoheptadecanoyl-CDPdiacylglycerol:sn-glycerol-3-phosphate 3-phosphatidyltransferase (rxn10259_c0), EC 2.7.8.5
   Glycerol-3-phosphate + CDP-1,2-diisoheptadecanoylglycerol <=> CMP + Diisoheptadecanoylphosphatidylglycerophosphate  (cytosol_0)
   Genes: fig|272563.8.peg.1394

68. isoheptadecanoyl-Phosphatidylglycerophosphate phosphohydrolase (rxn10265_c0), EC 3.1.3.27
   H2O + Diisoheptadecanoylphosphatidylglycerophosphate => Phosphate + Diisoheptadecanoylphosphatidylglycerol + H+  (cytosol_0)
   Genes: unknown gene

69. isoheptadecanoyl-cardiolipin synthase (rxn10337_c0)
   2 Diisoheptadecanoylphosphatidylglycerol => Glycerol + Isoheptadecanoylcardiolipin (B. subtilis)  (cytosol_0)
   Genes: unknown gene

70. Lysophospholipase L1 (2-acylglycerophosphotidate, n-C16:1) (periplasm) (rxn08800_c0), EC 3.1.1.5
   H2O + 1-hexadec-9-enoyl-sn-glycerol 3-phosphate <=> 2 H+ + Glycerol-3-phosphate + hexadecenoate  (cytosol_0)
   Genes: (fig|272563.8.peg.618 or fig|272563.8.peg.1647) or fig|272563.8.peg.1645

71. isotetradecanoyl-CDPdiacylglycerol:sn-glycerol-3-phosphate 3-phosphatidyltransferase (rxn10261_c0), EC 2.7.8.5
   Glycerol-3-phosphate + CDP-1,2-diisotetradecanoylglycerol <=> CMP + Diisotetradecanoylphosphatidylglycerophosphate  (cytosol_0)
   Genes: fig|272563.8.peg.1394

72. Lysophospholipase L1 (2-acylglycerophosphotidate, n-C14:0) (periplasm) (rxn08797_c0), EC 3.1.1.5
   H2O + 1-tetradecanoyl-sn-glycerol 3-phosphate <=> H+ + Glycerol-3-phosphate + Myristic acid  (cytosol_0)
   Genes: (fig|272563.8.peg.618 or fig|272563.8.peg.1647) or fig|272563.8.peg.1645

73. Phosphatidylglycerol synthase (n-C12:0) (rxn09108_c0), EC 2.7.8.5
   Glycerol-3-phosphate + CDP-1,2-didodecanoylglycerol <=> CMP + Phosphatidylglycerophosphate didodecanoyl  (cytosol_0)
   Genes: fig|272563.8.peg.1394

74. Phosphatidylglycerol synthase (n-C16:1) (rxn09112_c0), EC 2.7.8.5
   Glycerol-3-phosphate + CDP-1,2-dihexadec-9-enoylglycerol <=> CMP + Phosphatidylglycerophosphate dihexadec-9-enoyl  (cytosol_0)
   Genes: fig|272563.8.peg.1394

75. isoheptadecanoyl-glycerol-3-phosphate O-acyltransferase (rxn10205_c0), EC 2.3.1.15
   fa11coa + Glycerol-3-phosphate => 1-isoheptadecanoyl-sn-glycerol 3-phosphate + CoA  (cytosol_0)
   Genes: unknown gene

76. isoheptadecanoyl-1-acylglycerol-3-phosphate O-acyltransferase (rxn10214_c0), EC 2.3.1.51
   fa11coa + 1-isoheptadecanoyl-sn-glycerol 3-phosphate => H+ + 1,2-diisoheptadecanoyl-sn-glycerol 3-phosphate + CoA  (cytosol_0)
   Genes: unknown gene

77. isoheptadecanoyl-Diacylglycerol kinase (rxn10253_c0), EC 2.7.1.107
   ATP + 1,2-Diisoheptadecanoyl-sn-glycerol <=> ADP + 1,2-diisoheptadecanoyl-sn-glycerol 3-phosphate  (cytosol_0)
   Genes: fig|272563.8.peg.2559

78. isoheptadecanoyl-phosphatidate cytidylyltransferase (rxn10220_c0), EC 2.7.7.41
   CTP + 1,2-diisoheptadecanoyl-sn-glycerol 3-phosphate <=> PPi + H+ + CDP-1,2-diisoheptadecanoylglycerol  (cytosol_0)
   Genes: fig|272563.8.peg.2247

79. isoheptadecanoyl-CDPdiacylglycerol-serine O-phosphatidyltransferase (rxn10226_c0), EC 2.7.8.8
   CDP-1,2-diisoheptadecanoylglycerol + L-Serine => Diisoheptadecanoylphosphatidylserine + 2 H+ + CMP  (cytosol_0)
   Genes: unknown gene

80. isoheptadecanoyl-phosphatidylserine decarboxylase (rxn10232_c0), EC 4.1.1.65
   2 H+ + Diisoheptadecanoylphosphatidylserine => CO2 + Diisoheptadecanoylphosphatidylethanolamine  (cytosol_0)
   Genes: unknown gene

81. Lysophospholipase L2 (2-acylglycerophosphoethanolamine, n-C14:0) (rxn08839_c0), EC 3.1.1.5
   H2O + 2-Acyl-sn-glycero-3-phosphoethanolamine tetradecanoyl <=> H+ + Glycerophosphoethanolamine + Myristic acid  (cytosol_0)
   Genes: (fig|272563.8.peg.1647 or fig|272563.8.peg.618) or fig|272563.8.peg.1645

82. Lysophospholipase L1 (2-acylglycerophosphoethanolamine, n-C16:1) (periplasm) (rxn08807_c0), EC 3.1.1.5
   H2O + 1-Acyl-sn-glycero-3-phosphoethanolamine hexadec-9-enoyl <=> H+ + Glycerophosphoethanolamine + hexadecenoate  (cytosol_0)
   Genes: (fig|272563.8.peg.1647 or fig|272563.8.peg.618) or fig|272563.8.peg.1645

83. Lysophospholipase L2 (2-acylglycerophosphoethanolamine, n-C12:0) (rxn08838_c0), EC 3.1.1.5
   H2O + 2-Acyl-sn-glycero-3-phosphoethanolamine dodecanoyl <=> H+ + Glycerophosphoethanolamine + ddca  (cytosol_0)
   Genes: (fig|272563.8.peg.618 or fig|272563.8.peg.1647) or fig|272563.8.peg.1645

84. Lysophospholipase L1 (2-acylglycerophosphoethanolamine, n-C18:1) (periplasm) (rxn08809_c0), EC 3.1.1.5
   H2O + L-2-Lysophosphatidylethanolamine <=> H+ + Glycerophosphoethanolamine + octadecenoate  (cytosol_0)
   Genes: (fig|272563.8.peg.1647 or fig|272563.8.peg.618) or fig|272563.8.peg.1645

85. Lysophospholipase L2 (2-acylglycerophosphoethanolamine, n-C16:0) (rxn08841_c0), EC 3.1.1.5
   H2O + 2-Acyl-sn-glycero-3-phosphoethanolamine (n-C16:0) <=> H+ + Palmitate + Glycerophosphoethanolamine  (cytosol_0)
   Genes: (fig|272563.8.peg.618 or fig|272563.8.peg.1647) or fig|272563.8.peg.1645

86. Lysophospholipase L1 (2-acylglycerophosphoglycerol, n-C16:0) (periplasm) (rxn08813_c0), EC 3.1.1.5
   H2O + 1-Acyl-sn-glycero-3-phosphoglycerol hexadecanoyl <=> H+ + Palmitate + Glycerophosphoglycerol  (cytosol_0)
   Genes: (fig|272563.8.peg.1647 or fig|272563.8.peg.618) or fig|272563.8.peg.1645

87. Lysophospholipase L2 (2-acylglycerophosphoglycerol, n-C16:0) (rxn08848_c0), EC 3.1.1.5
   H2O + 2-Acyl-sn-glycero-3-phosphoglycerol hexadecanoyl <=> H+ + Palmitate + Glycerophosphoglycerol  (cytosol_0)
   Genes: (fig|272563.8.peg.1647 or fig|272563.8.peg.618) or fig|272563.8.peg.1645

88. Lysophospholipase L1 (2-acylglycerophosphoethanolamine, n-C16:0) (periplasm) (rxn08806_c0), EC 3.1.1.5
   H2O + 1-Acyl-sn-glycero-3-phosphoethanolamine hexadecanoyl <=> H+ + Palmitate + Glycerophosphoethanolamine  (cytosol_0)
   Genes: (fig|272563.8.peg.1647 or fig|272563.8.peg.618) or fig|272563.8.peg.1645

89. Lysophospholipase L2 (2-acylglycerophosphoethanolamine, n-C18:1) (rxn08844_c0), EC 3.1.1.5
   H2O + 2-Acyl-sn-glycero-3-phosphoethanolamine octadec-11-enoyl <=> H+ + Glycerophosphoethanolamine + octadecenoate  (cytosol_0)
   Genes: (fig|272563.8.peg.1647 or fig|272563.8.peg.618) or fig|272563.8.peg.1645

90. Lysophospholipase L2 (2-acylglycerophosphoethanolamine, n-C18:0) (rxn08843_c0), EC 3.1.1.5
   H2O + 2-Acyl-sn-glycero-3-phosphoethanolamine (n-C18:0) <=> H+ + Glycerophosphoethanolamine + ocdca  (cytosol_0)
   Genes: (fig|272563.8.peg.618 or fig|272563.8.peg.1647) or fig|272563.8.peg.1645

91. Lysophospholipase L1 (2-acylglycerophosphoethanolamine, n-C14:0) (periplasm) (rxn08804_c0), EC 3.1.1.5
   H2O + 1-Acyl-sn-glycero-3-phosphoethanolamine tetradecanoyl <=> H+ + Glycerophosphoethanolamine + Myristic acid  (cytosol_0)
   Genes: (fig|272563.8.peg.618 or fig|272563.8.peg.1647) or fig|272563.8.peg.1645

92. Lysophospholipase L1 (2-acylglycerophosphoethanolamine, n-C12:0) (periplasm) (rxn08803_c0), EC 3.1.1.5
   H2O + 1-Acyl-sn-glycero-3-phosphoethanolamine dodecanoyl <=> H+ + Glycerophosphoethanolamine + ddca  (cytosol_0)
   Genes: (fig|272563.8.peg.1647 or fig|272563.8.peg.618) or fig|272563.8.peg.1645

93. Lysophospholipase L1 (2-acylglycerophosphoethanolamine, n-C14:1) (periplasm) (rxn08805_c0), EC 3.1.1.5
   H2O + 1-Acyl-sn-glycero-3-phosphoethanolamine tetradec-7-enoyl <=> H+ + Glycerophosphoethanolamine + tetradecenoate  (cytosol_0)
   Genes: (fig|272563.8.peg.618 or fig|272563.8.peg.1647) or fig|272563.8.peg.1645

94. Lysophospholipase L2 (2-acylglycerophosphoethanolamine, n-C16:1) (rxn08842_c0), EC 3.1.1.5
   H2O + 2-Acyl-sn-glycero-3-phosphoethanolamine hexadec-9-enoyl <=> H+ + Glycerophosphoethanolamine + hexadecenoate  (cytosol_0)
   Genes: (fig|272563.8.peg.618 or fig|272563.8.peg.1647) or fig|272563.8.peg.1645